Sulfur metabolism in Streptococcus agalactiae MRI Z1 022
Subsystem of AGORA2 Streptococcus agalactiae MRI Z1 022, a genome-scale metabolic model of Streptococcus agalactiae MRI Z1 022, version 2.01. It holds 5 reactions and 11 genes.

1. S-Alkyl-L-cysteine S-oxide alkyl-sulfenate-lyase (ACOASL)
   S-Alkyl-L-cysteine S-oxide ⇌ 2-aminoacrylic acid + Alkyl sulfenate  (cytosol)
   Genes: WP_000568323.1 or SAG0140_RS121845

2. thiol-containing-reductant:hydroperoxide oxidoreductase (H2O2OR)
   2 Aryl thiol + Hydroperoxide ⇌ Water + alcohol + Oxidized thiol-containing reductant (R-S-S-R)  (cytosol)
   Genes: WP_000060540.1

3. 2-mercaptoethanesulfonate,acetoacetate:NADP+ oxidoreductase (MESAAOR)
   Acetoacetate + Coenzyme M + Nicotinamide adenine dinucleotide phosphate ⇌ Carbon dioxide + Nicotinamide adenine dinucleotide phosphate - reduced + 2-(2-Oxopropylthio)ethanesulfonate  (cytosol)
   Genes: WP_000272353.1

4. Thioredoxin reductase (EC 1.8.1.9) (TRDRr)
   proton + Nicotinamide adenine dinucleotide phosphate - reduced + Oxidized thioredoxin ⇌ Nicotinamide adenine dinucleotide phosphate + Reduced thioredoxin  (cytosol)
   Genes: SAG0140_RS112260 or SAG0140_RS119320

5. Thiosulfate thiol sulfurtransferase (TSULST)
   2 Reduced glutathione + thiosulfate(2-) ⇌ Oxidized glutathione + Hydrogen sulfide + Sulfite  (cytosol)
   Genes: WP_000638895.1 or WP_000173341.1 or WP_000863499.1 or WP_000639600.1 or SAG0140_RS121415

Genes: WP_000568323.1, SAG0140_RS121845, WP_000060540.1, WP_000272353.1, SAG0140_RS112260, SAG0140_RS119320, WP_000638895.1, WP_000173341.1, WP_000863499.1, WP_000639600.1, SAG0140_RS121415